Pathway: Metabolic pathways - Pseudomonas protegens Cab57 (part 8 of 10)
KEGG pathway ppro01100
Organism: Pseudomonas protegens Cab57 (Prokaryotes > Bacteria > other Gammaproteobacteria > Pseudomonas)
Projected from a reference pathway through KEGG orthologs, so not all of it need apply to this organism.

[Further reactions]
  Dihydrofolate <=> Folate. Dihydrofolate + NAD+ <=> Folate + NADH + H+ (R02235, EC 1.5.1.3). Catalysed by dihydrofolate reductase: PPC_5831.
  Folate <=> Tetrahydrofolate. Tetrahydrofolate + 2 NAD+ <=> Folate + 2 NADH + 2 H+ (R00937, EC 1.5.1.3). Catalysed by dihydrofolate reductase: PPC_5831.
  Tetrahydrofolate <=> 10-Formyltetrahydrofolate. 10-Formyltetrahydrofolate + H2O <=> Formate + Tetrahydrofolate (R00944, EC 3.5.1.10). Catalysed by formyltetrahydrofolate deformylase: purU (PPC_4794), purU (PPC_5671).
  Folinic acid <=> 5,10-Methenyltetrahydrofolate. ATP + Folinic acid + H+ <=> ADP + Orthophosphate + 5,10-Methenyltetrahydrofolate (R02301, EC 6.3.3.2). Catalysed by 5-formyltetrahydrofolate cyclo-ligase: PPC_5920.
  Tetrahydrofolate <=> 10-Formyltetrahydrofolate. L-Methionyl-tRNA + 10-Formyltetrahydrofolate <=> Tetrahydrofolate + N-Formylmethionyl-tRNA (R03940, EC 2.1.2.9). Catalysed by methionyl-tRNA formyltransferase: fmt (PPC_0023).
  Tetrahydrofolate <=> 5,10-Methenyltetrahydrofolate. 5'-Phosphoribosylglycinamide + 5,10-Methenyltetrahydrofolate + H2O <=> 5'-Phosphoribosyl-N-formylglycinamide + Tetrahydrofolate (R04326, EC 2.1.2.2). Catalysed by phosphoribosylglycinamide formyltransferase 1: purN.
  Folate <=> Tetrahydrofolate. Tetrahydrofolate + 2 NADP+ <=> Folate + 2 NADPH + 2 H+ (R00940, EC 1.5.1.3). Catalysed by dihydrofolate reductase: PPC_5831.
  Dihydrofolate <=> Folate. Dihydrofolate + NADP+ <=> Folate + NADPH + H+ (R02236, EC 1.5.1.3). Catalysed by dihydrofolate reductase: PPC_5831.
  L-Methionine <=> Methanethiol. O-Acetyl-L-homoserine + Methanethiol <=> L-Methionine + Acetate (R00651, EC 2.5.1.49). Catalysed by O-acetylhomoserine (thiol)-lyase: PPC_0512.
  Thiosulfate <=> Sulfite. Thiosulfate + Cyanide ion <=> Sulfite + Thiocyanate (R01931, EC 2.8.1.1). Catalysed by thiosulfate/3-mercaptopyruvate sulfurtransferase: PPC_0568, PPC_5810; thiosulfate sulfurtransferase: glpE (PPC_5598); thiosulfate sulfurtransferase: PPC_1882.
  P1,P4-Bis(5'-adenosyl)tetraphosphate <=> ADP. P1,P4-Bis(5'-adenosyl)tetraphosphate + H2O <=> 2 ADP (R00125, EC 3.6.1.41). Catalysed by bis(5'-nucleosyl)-tetraphosphatase (symmetrical): apaH (PPC_5597).
  AMP <=> Adenine. AMP + H2O <=> Adenine + D-Ribose 5-phosphate (R00182, EC 3.2.2.4). Catalysed by AMP nucleosidase: PPC_5393; pyrimidine/purine-5'-nucleotide nucleosidase: PPC_2490.
  Adenosine <=> Adenine. Adenosine + Orthophosphate <=> Adenine + alpha-D-Ribose 1-phosphate (R01561, EC 2.4.2.1). Catalysed by purine-nucleoside/S-methyl-5'-thioadenosine phosphorylase / adenosine deaminase: PPC_5170, PPC_5279; purine/pyrimidine-nucleoside phosphorylase: PPC_4298.
  AMP <=> Adenine. AMP + Diphosphate <=> Adenine + 5-Phospho-alpha-D-ribose 1-diphosphate (R00190, EC 2.4.2.7). Catalysed by adenine phosphoribosyltransferase: PPC_1962.
  ATP <=> AMP. ATP + H2O <=> AMP + Diphosphate (R00087, EC 3.6.1.9). Catalysed by nucleoside triphosphate diphosphatase: mazG.
  ATP <=> 3',5'-Cyclic AMP. ATP <=> 3',5'-Cyclic AMP + Diphosphate (R00089, EC 4.6.1.1). Catalysed by adenylate cyclase, class 1: cyaA.
  3',5'-Cyclic AMP <=> AMP. 3',5'-Cyclic AMP + H2O <=> AMP (R00191, EC 3.1.4.53). Catalysed by 3',5'-cyclic-AMP phosphodiesterase: PPC_0557.
  dATP <=> dADP. dATP + Pyruvate <=> dADP + Phosphoenolpyruvate (R01138, EC 2.7.1.40). Catalysed by pyruvate kinase: PPC_1751, PPC_4805.
  dADP <=> dAMP. ATP + dAMP <=> ADP + dADP (R01547, EC 2.7.4.3). Catalysed by adenylate kinase: adk.
  dAMP <=> Deoxyadenosine. dAMP + H2O <=> Deoxyadenosine + Orthophosphate (R02088, EC 3.1.3.5). Catalysed by 5'/3'-nucleotidase: surE.
  Dimethyl sulfone <=> Methanesulfonic acid. Dimethyl sulfone + 2 Reduced FMN + 2 Oxygen <=> Methanesulfonic acid + Formaldehyde + 2 FMN + 2 H2O (R10203, EC 1.14.14.35). Catalysed by dimethylsulfone monooxygenase: PPC_3286.
  Methanesulfonic acid <=> Sulfite. Methanesulfonic acid + Reduced FMN + Oxygen <=> FMN + Sulfite + H2O + Formaldehyde (R10206, EC 1.14.14.34, 1.14.14.5). Catalysed by FMN reductase: ssuE (PPC_4252), ssuE (PPC_5885).
  L-Methionine <=> Methanethiol. L-Methionine + H2O <=> Methanethiol + Ammonia + 2-Oxobutanoate (R00654, EC 4.4.1.11). Catalysed by methionine-gamma-lyase: megL (PPC_3668).
  L-Methionine <=> L-Methionine S-oxide. L-Methionine + Thioredoxin disulfide + H2O <=> L-Methionine S-oxide + Thioredoxin (R02025, EC 1.8.4.14). Catalysed by L-methionine (R)-S-oxide reductase: PPC_4340.
  Cob(I)yrinate a,c diamide <=> Adenosyl cobyrinate a,c diamide. Cob(I)yrinate a,c diamide + ATP <=> Adenosyl cobyrinate a,c diamide + Triphosphate (R05220, EC 2.5.1.17). Catalysed by cob(I)alamin adenosyltransferase: PPC_4786; cob(I)alamin adenosyltransferase: cobO.
  1-(5'-Phosphoribosyl)-5-amino-4-imidazolecarboxamide <=> 5-Amino-4-imidazolecarboxyamide. 1-(5'-Phosphoribosyl)-5-amino-4-imidazolecarboxamide + Diphosphate <=> 5-Amino-4-imidazolecarboxyamide + 5-Phospho-alpha-D-ribose 1-diphosphate (R04378, EC 2.4.2.7). Catalysed by adenine phosphoribosyltransferase: PPC_1962.
  Hypoxanthine <=> Adenine. Adenine + H2O <=> Hypoxanthine + Ammonia (R01244, EC 3.5.4.2). Catalysed by adenine deaminase: PPC_0734.
  IMP <=> Hypoxanthine. IMP + Diphosphate <=> Hypoxanthine + 5-Phospho-alpha-D-ribose 1-diphosphate (R01132, EC 2.4.2.8). Catalysed by hypoxanthine phosphoribosyltransferase: PPC_5121.
  Dimethylallyl diphosphate <=> tRNA containing 6-isopentenyladenosine. Dimethylallyl diphosphate + tRNA adenine <=> Diphosphate + tRNA containing 6-isopentenyladenosine (R01122, EC 2.5.1.75). Catalysed by tRNA dimethylallyltransferase: miaA (PPC_0581).
  3-Methyl-2-oxobutanoic acid <=> L-Valine. L-Valine + Pyruvate <=> 3-Methyl-2-oxobutanoic acid + L-Alanine (R01215, EC 2.6.1.66). Catalysed by alanine-synthesizing transaminase: PPC_4346.
  3-Methyl-2-oxobutanoic acid <=> L-Valine. L-Valine + H2O + NAD+ <=> 3-Methyl-2-oxobutanoic acid + Ammonia + NADH + H+ (R01434, EC 1.4.1.9). Catalysed by leucine dehydrogenase: ldh (PPC_1009).
  3-Methyl-2-oxobutanoic acid <=> [Dihydrolipoyllysine-residue (2-methylpropanoyl)transferase] S-(2-methylpropanoyl)dihydrolipoyllysine. 3-Methyl-2-oxobutanoic acid + Enzyme N6-(lipoyl)lysine <=> [Dihydrolipoyllysine-residue (2-methylpropanoyl)transferase] S-(2-methylpropanoyl)dihydrolipoyllysine + CO2 (R01701, EC 1.2.4.4). Catalysed by 2-oxoisovalerate dehydrogenase E1 component subunit alpha: bkdA1; 2-oxoisovalerate dehydrogenase E1 component subunit beta: bkdA2.
  2-Oxobutanoate <=> 2-(alpha-Hydroxypropyl)thiamine diphosphate. 2-Oxobutanoate + Thiamin diphosphate <=> 2-(alpha-Hydroxypropyl)thiamine diphosphate + CO2 (R10996, EC 1.2.4.4). Catalysed by 2-oxoisovalerate dehydrogenase E1 component subunit alpha: bkdA1; 2-oxoisovalerate dehydrogenase E1 component subunit beta: bkdA2.
  2-(alpha-Hydroxypropyl)thiamine diphosphate <=> Enzyme N6-(S-propyldihydrolipoyl)lysine. 2-(alpha-Hydroxypropyl)thiamine diphosphate + Enzyme N6-(lipoyl)lysine <=> Enzyme N6-(S-propyldihydrolipoyl)lysine + Thiamin diphosphate (R10997, EC 1.2.4.4). Catalysed by 2-oxoisovalerate dehydrogenase E1 component subunit alpha: bkdA1; 2-oxoisovalerate dehydrogenase E1 component subunit beta: bkdA2.
  (S)-3-Methyl-2-oxopentanoic acid <=> L-Isoleucine. L-Isoleucine + NAD+ + H2O <=> (S)-3-Methyl-2-oxopentanoic acid + Ammonia + NADH + H+ (R02196, EC 1.4.1.9). Catalysed by leucine dehydrogenase: ldh.
  (S)-3-Methyl-2-oxopentanoic acid <=> [Dihydrolipoyllysine-residue (2-methylpropanoyl)transferase] S-(2-methylbutanoyl)dihydrolipoyllysine. (S)-3-Methyl-2-oxopentanoic acid + Enzyme N6-(lipoyl)lysine <=> [Dihydrolipoyllysine-residue (2-methylpropanoyl)transferase] S-(2-methylbutanoyl)dihydrolipoyllysine + CO2 (R04225, EC 1.2.4.4). Catalysed by 2-oxoisovalerate dehydrogenase E1 component subunit alpha: bkdA1; 2-oxoisovalerate dehydrogenase E1 component subunit beta: bkdA2.
  (S)-2-Methylbutanoyl-CoA <=> [Dihydrolipoyllysine-residue (2-methylpropanoyl)transferase] S-(2-methylbutanoyl)dihydrolipoyllysine. (S)-2-Methylbutanoyl-CoA + Enzyme N6-(dihydrolipoyl)lysine <=> CoA + [Dihydrolipoyllysine-residue (2-methylpropanoyl)transferase] S-(2-methylbutanoyl)dihydrolipoyllysine (R03174, EC 2.3.1.168). Catalysed by 2-oxoisovalerate dehydrogenase E2 component (dihydrolipoyl transacylase): PPC_2576.
  D-Fructose <=> D-Fructose 6-phosphate. ATP + D-Fructose <=> ADP + D-Fructose 6-phosphate (R00760, EC 2.7.1.4). Catalysed by fructokinase: PPC_3104.
  D-Fructose 1-phosphate <=> Glycerone phosphate. D-Fructose 1-phosphate <=> Glycerone phosphate + D-Glyceraldehyde (R02568, EC 4.1.2.13). Catalysed by fructose-bisphosphate aldolase, class II: PPC_5727.
  D-Fructose 1-phosphate <=> D-Fructose 1,6-bisphosphate. ATP + D-Fructose 1-phosphate <=> ADP + D-Fructose 1,6-bisphosphate (R13203, EC 2.7.1.56). Catalysed by 1-phosphofructokinase: PPC_0894.
  D-Fructose <=> D-Fructose 1-phosphate. Protein N(pi)-phospho-L-histidine + D-Fructose <=> Protein histidine + D-Fructose 1-phosphate (R03232, EC 2.7.1.202). Catalysed by fructose PTS system EIIBC or EIIC component: fruA (PPC_0895).
  beta-D-Glucose <=> beta-D-Glucose 6-phosphate. ATP + beta-D-Glucose <=> ADP + beta-D-Glucose 6-phosphate (R01600, EC 2.7.1.2). Catalysed by glucokinase: glk.
  CTP <=> CMP. CTP + H2O <=> CMP + Diphosphate (R00515, EC 3.6.1.9, 3.6.1.-). Catalysed by nucleoside triphosphate diphosphatase: mazG; nucleoside triphosphate pyrophosphatase: PPC_0934.
  CMP <=> Cytosine. CMP + H2O <=> Cytosine + D-Ribose 5-phosphate (R00510, EC 3.2.2.10). Catalysed by pyrimidine/purine-5'-nucleotide nucleosidase: PPC_2490.
  CMP <=> Cytidine. CMP + H2O <=> Cytidine + Orthophosphate (R00511, EC 3.1.3.5). Catalysed by 5'/3'-nucleotidase: surE.
  Uracil <=> Cytosine. Cytosine + H2O <=> Uracil + Ammonia (R00974, EC 3.5.4.1). Catalysed by cytosine/creatinine deaminase: PPC_4129.
  Cytidine <=> Cytosine. Cytidine + Orthophosphate <=> Cytosine + alpha-D-Ribose 1-phosphate (R02296, EC 2.4.2.2). Catalysed by purine/pyrimidine-nucleoside phosphorylase: PPC_4298.
  CDP <=> CMP. ATP + CMP <=> ADP + CDP (R00512, EC 2.7.4.25). Catalysed by CMP/dCMP kinase: cmk (PPC_4419).
  dCTP <=> dUTP. dCTP + H2O <=> dUTP + Ammonia (R02325, EC 3.5.4.13). Catalysed by dCTP deaminase: dcd (PPC_1314).
  dUDP <=> dUMP. ATP + dUMP <=> ADP + dUDP (R02098, EC 2.7.4.9). Catalysed by dTMP kinase: tmk.
  L-Serine <=> D-Serine (R00589, EC 5.1.1.10). Catalysed by amino-acid racemase: PPC_2876.
  L-Serine <=> Dehydroalanine. L-Serine <=> Dehydroalanine + H2O (R00590, EC 4.3.1.17). Catalysed by L-serine dehydratase: PPC_1016, tdcG, PPC_5707.
  L-Serine <=> 5,10-Methylenetetrahydromethanopterin. L-Serine + 5,6,7,8-Tetrahydromethanopterin <=> 5,10-Methylenetetrahydromethanopterin + Glycine + H2O (R09099, EC 2.1.2.1). Catalysed by glycine hydroxymethyltransferase: glyA_1, glyA, glyA1.
  D-Glycerate <=> 2-Hydroxy-3-oxopropanoate. D-Glycerate + NAD+ <=> 2-Hydroxy-3-oxopropanoate + NADH + H+ (R01745, EC 1.1.1.60). Catalysed by 2-hydroxy-3-oxopropionate reductase: PPC_1753.
  D-Glycerate <=> 2-Hydroxy-3-oxopropanoate. D-Glycerate + NADP+ <=> 2-Hydroxy-3-oxopropanoate + NADPH + H+ (R01747, EC 1.1.1.60). Catalysed by 2-hydroxy-3-oxopropionate reductase: PPC_1753.
  Chitin <=> N-Acetyl-D-glucosamine. Chitin + H2O <=> N-Acetyl-D-glucosamine + Chitin (R01206, EC 3.2.1.14). Catalysed by chitinase: chiC_1 (PPC_2104).
  N-Acetyl-D-glucosamine <=> N-Acetyl-alpha-D-glucosamine 1-phosphate. N-Acetyl-D-glucosamine + ATP <=> N-Acetyl-alpha-D-glucosamine 1-phosphate + ADP (R08968, EC 2.7.1.162, 2.7.1.-). Catalysed by N-acetylmuramate 1-kinase: PPC_5591.
  Chitin <=> Chitobiose. Chitin + H2O <=> Chitobiose + Chitin (R02334, EC 3.2.1.14). Catalysed by chitinase: chiC_1.
  Chitobiose <=> N-Acetyl-D-glucosamine. Chitobiose + H2O <=> 2 N-Acetyl-D-glucosamine (R00022, EC 3.2.1.52). Catalysed by beta-N-acetylhexosaminidase: PPC_2023.
  Uroporphyrinogen I <=> Coproporphyrinogen I. Uroporphyrinogen I <=> Coproporphyrinogen I + 4 CO2 (R04972, EC 4.1.1.37). Catalysed by uroporphyrinogen decarboxylase: hemE.
  Protoporphyrin <=> Magnesium protoporphyrin. ATP + Protoporphyrin + Magnesium cation + H2O <=> ADP + Orthophosphate + Magnesium protoporphyrin + 2 H+ (R03877, EC 6.6.1.1). Catalysed by magnesium chelatase subunit I: PPC_3794.
  Heme <=> Heme O. Heme + H2O + trans,trans-Farnesyl diphosphate <=> Heme O + Diphosphate (R07411, EC 2.5.1.141). Catalysed by heme o synthase: cyoE_2 (PPC_0073), PPC_5032.
  Heme O <=> Heme A. Heme O + H2O + 2 Acceptor <=> Heme A + 2 Reduced acceptor (R07412, EC 1.17.99.9). Catalysed by heme a synthase: PPC_0072.
  Hydroxyproline <=> L-1-Pyrroline-3-hydroxy-5-carboxylate. Hydroxyproline + NAD+ <=> L-1-Pyrroline-3-hydroxy-5-carboxylate + NADH + H+ (R03291, EC 1.5.1.2). Catalysed by pyrroline-5-carboxylate reductase: PPC_5786.
  Hydroxyproline <=> L-1-Pyrroline-3-hydroxy-5-carboxylate. Hydroxyproline + NADP+ <=> L-1-Pyrroline-3-hydroxy-5-carboxylate + NADPH + H+ (R03293, EC 1.5.1.2). Catalysed by pyrroline-5-carboxylate reductase: PPC_5786.
  alpha-D-Ribose 1-phosphate <=> D-Ribose 5-phosphate (R01057, EC 5.4.2.2). Catalysed by phosphoglucomutase: PPC_3256; phosphomannomutase / phosphoglucomutase: PPC_6007.
  UMP <=> UTP. UTP + H2O <=> UMP + Diphosphate (R00662, EC 3.6.1.9, 3.6.1.-). Catalysed by nucleoside triphosphate diphosphatase: mazG; nucleoside triphosphate pyrophosphatase: PPC_0934; UTP pyrophosphatase: PPC_5724.
  UMP <=> Uridine. UMP + H2O <=> Uridine + Orthophosphate (R00963, EC 3.1.3.5). Catalysed by 5'/3'-nucleotidase: surE.
  UMP <=> Uracil. UMP + Diphosphate <=> Uracil + 5-Phospho-alpha-D-ribose 1-diphosphate (R00966, EC 2.4.2.9). Catalysed by uracil phosphoribosyltransferase: upp (PPC_5122); pyrimidine operon attenuation protein / uracil phosphoribosyltransferase: PPC_5779.
  UMP <=> Uracil. UMP + H2O <=> Uracil + D-Ribose 5-phosphate (R12955, EC 3.2.2.10). Catalysed by pyrimidine/purine-5'-nucleotide nucleosidase: PPC_2490.
  Riboflavin <=> FMN. FMN + H2O <=> Riboflavin + Orthophosphate (R00548, EC 3.1.3.102, 3.1.3.2). Catalysed by acid phosphatase (class A): PPC_0332, PPC_1035, PPC_4995; FMN hydrolase / 5-amino-6-(5-phospho-D-ribitylamino)uracil phosphatase: PPC_5969.
  Thiamin diphosphate <=> Thiamin monophosphate. Thiamin diphosphate + H2O <=> Thiamin monophosphate + Orthophosphate (R00615, EC 3.6.1.-). Catalysed by ribosome biogenesis GTPase / thiamine phosphate phosphatase: PPC_0572.
  Thiamin diphosphate <=> Thiamin triphosphate. Thiamin diphosphate + ADP <=> Thiamin triphosphate + AMP (R11319, EC 2.7.4.3). Catalysed by adenylate kinase: adk.
  1-Phosphatidyl-D-myo-inositol <=> Inositol 1-phosphate. 1-Phosphatidyl-D-myo-inositol + H2O <=> Inositol 1-phosphate + 1,2-Diacyl-sn-glycerol (R03332, EC 3.1.4.3). Catalysed by phospholipase C: PPC_3154.
  Inositol 1-phosphate <=> myo-Inositol. Inositol 1-phosphate + H2O <=> myo-Inositol + Orthophosphate (R01185, EC 3.1.3.25). Catalysed by myo-inositol-1(or 4)-monophosphatase: PPC_4979.
  myo-Inositol <=> 2,4,6/3,5-Pentahydroxycyclohexanone. myo-Inositol + NAD+ <=> 2,4,6/3,5-Pentahydroxycyclohexanone + NADH + H+ (R01183, EC 1.1.1.18). Catalysed by myo-inositol 2-dehydrogenase / D-chiro-inositol 1-dehydrogenase: iolG (PPC_2638).
  2,4,6/3,5-Pentahydroxycyclohexanone <=> 3D-3,5/4-Trihydroxycyclohexane-1,2-dione. 2,4,6/3,5-Pentahydroxycyclohexanone <=> 3D-3,5/4-Trihydroxycyclohexane-1,2-dione + H2O (R02782, EC 4.2.1.44). Catalysed by inosose dehydratase: PPC_2634.
  3D-3,5/4-Trihydroxycyclohexane-1,2-dione <=> 5-Deoxy-D-glucuronate. 3D-3,5/4-Trihydroxycyclohexane-1,2-dione + H2O <=> 5-Deoxy-D-glucuronate (R08603, EC 3.7.1.22). Catalysed by 3D-(3,5/4)-trihydroxycyclohexane-1,2-dione acylhydrolase (decyclizing): iolD (PPC_2637).
  5-Deoxy-D-glucuronate <=> 2-Deoxy-5-keto-D-gluconic acid (R08503, EC 5.3.1.30). Catalysed by 5-deoxy-glucuronate isomerase: PPC_2635.
  Menaquinone <=> Menaquinol. Menaquinone + H+ + NADH <=> Menaquinol + NAD+ (R02964, EC 1.6.5.2). Catalysed by NAD(P)H dehydrogenase (quinone): wrbA (PPC_4566).
  4-Hydroxybenzoate <=> 3,4-Dihydroxybenzoate. 4-Hydroxybenzoate + Oxygen + NADPH + H+ <=> 3,4-Dihydroxybenzoate + NADP+ + H2O (R01298, EC 1.14.13.2). Catalysed by p-hydroxybenzoate 3-monooxygenase: pobA (PPC_5152).
  2-Polyprenyl-6-methoxyphenol <=> 2-Polyprenyl-6-methoxy-1,4-benzoquinone. 2-Polyprenyl-6-methoxyphenol + Oxygen <=> 2-Polyprenyl-6-methoxy-1,4-benzoquinone + H2O (R08773, EC 1.14.13.-). Catalysed by 2-octaprenyl-6-methoxyphenol hydroxylase: PPC_5915.
  2-Polyprenyl-6-methoxy-1,4-benzoquinone <=> 2-Polyprenyl-3-methyl-6-methoxy-1,4-benzoquinone. 2-Polyprenyl-6-methoxy-1,4-benzoquinone + S-Adenosyl-L-methionine <=> 2-Polyprenyl-3-methyl-6-methoxy-1,4-benzoquinone + S-Adenosyl-L-homocysteine (R08774). Catalysed by demethylmenaquinone methyltransferase / 2-methoxy-6-polyprenyl-1,4-benzoquinol methylase: ubiE.
  2-Polyprenyl-3-methyl-6-methoxy-1,4-benzoquinone <=> 2-Polyprenyl-3-methyl-5-hydroxy-6-methoxy-1,4-benzoquinone. 2-Polyprenyl-3-methyl-6-methoxy-1,4-benzoquinone + Reduced acceptor + Oxygen <=> 2-Polyprenyl-3-methyl-5-hydroxy-6-methoxy-1,4-benzoquinone + Acceptor + H2O (R08775, EC 1.14.13.-). Catalysed by 3-demethoxyubiquinol 3-hydroxylase: PPC_5563.
  Links Ubiquinol and Ubiquinone. 2 Ubiquinol + Oxygen + 4 H+ <=> 2 Ubiquinone + 2 H2O + 4 H+ (R11325, EC 7.1.1.7). Catalysed by cytochrome bd ubiquinol oxidase subunit I: cydA_1 (PPC_3874), cydA_2 (PPC_5339); cytochrome bd ubiquinol oxidase subunit II: cydB_1 (PPC_3875), cydB2 (PPC_5338).
  Links Ubiquinol and Ubiquinone. 2 Ubiquinol + Oxygen + 8 H+ <=> 2 Ubiquinone + 2 H2O + 8 H+ (R11335, EC 7.1.1.3). Catalysed by cytochrome o ubiquinol oxidase subunit II: cyoA_2 (PPC_5036); cytochrome o ubiquinol oxidase subunit I: cyoB_2 (PPC_5035).
  Carboxynorspermidine <=> Norspermidine. Carboxynorspermidine <=> Norspermidine + CO2 (R09082, EC 4.1.1.96). Catalysed by carboxynorspermidine decarboxylase: PPC_3684.
  meso-2,6-Diaminoheptanedioate <=> UDP-N-acetylmuramoyl-L-alanyl-gamma-D-glutamyl-meso-2,6-diaminopimelate. ATP + UDP-N-acetylmuramoyl-L-alanyl-D-glutamate + meso-2,6-Diaminoheptanedioate <=> ADP + Orthophosphate + UDP-N-acetylmuramoyl-L-alanyl-gamma-D-glutamyl-meso-2,6-diaminopimelate (R02788, EC 6.3.2.13). Catalysed by UDP-N-acetylmuramoyl-L-alanyl-D-glutamate--2,6-diaminopimelate ligase: murE (PPC_5064).
  UDP-N-acetylmuramoyl-L-alanyl-gamma-D-glutamyl-meso-2,6-diaminopimelate <=> UDP-N-acetylmuramoyl-L-alanyl-D-glutamyl-6-carboxy-L-lysyl-D-alanyl-D-alanine. ATP + UDP-N-acetylmuramoyl-L-alanyl-gamma-D-glutamyl-meso-2,6-diaminopimelate + D-Alanyl-D-alanine <=> ADP + Orthophosphate + UDP-N-acetylmuramoyl-L-alanyl-D-glutamyl-6-carboxy-L-lysyl-D-alanyl-D-alanine (R04617, EC 6.3.2.10). Catalysed by UDP-N-acetylmuramoyl-tripeptide--D-alanyl-D-alanine ligase: PPC_5063.
  UDP-N-acetylmuramoyl-L-alanyl-D-glutamyl-6-carboxy-L-lysyl-D-alanyl-D-alanine <=> Undecaprenyl-diphospho-N-acetylmuramoyl-L-alanyl-D-glutamyl-meso-2,6-diaminopimeloyl-D-alanyl-D-alanine. UDP-N-acetylmuramoyl-L-alanyl-D-glutamyl-6-carboxy-L-lysyl-D-alanyl-D-alanine + di-trans,poly-cis-Undecaprenyl phosphate <=> UMP + Undecaprenyl-diphospho-N-acetylmuramoyl-L-alanyl-D-glutamyl-meso-2,6-diaminopimeloyl-D-alanyl-D-alanine (R05630, EC 2.7.8.13). Catalysed by phospho-N-acetylmuramoyl-pentapeptide-transferase: mraY (PPC_5062).
  Undecaprenyl-diphospho-N-acetylmuramoyl-L-alanyl-D-glutamyl-meso-2,6-diaminopimeloyl-D-alanyl-D-alanine <=> Undecaprenyl-diphospho-N-acetylmuramoyl-(N-acetylglucosamine)-L-alanyl-D-glutamyl-meso-2,6-diaminopimeloyl-D-alanyl-D-alanine. Undecaprenyl-diphospho-N-acetylmuramoyl-L-alanyl-D-glutamyl-meso-2,6-diaminopimeloyl-D-alanyl-D-alanine + UDP-N-acetyl-alpha-D-glucosamine <=> Undecaprenyl-diphospho-N-acetylmuramoyl-(N-acetylglucosamine)-L-alanyl-D-glutamyl-meso-2,6-diaminopimeloyl-D-alanyl-D-alanine + UDP (R05032, EC 2.4.1.227). Catalysed by UDP-N-acetylglucosamine--N-acetylmuramyl-(pentapeptide) pyrophosphoryl-undecaprenol N-acetylglucosamine transferase: murG (PPC_5059).
  UDP-glucose <=> D-Glucose 1-phosphate. UDP-glucose + H2O <=> UMP + D-Glucose 1-phosphate (R00287, EC 3.6.1.9). Catalysed by nucleoside triphosphate diphosphatase: mazG.
  alpha,alpha'-Trehalose 6-phosphate <=> D-Glucose. H2O + alpha,alpha'-Trehalose 6-phosphate <=> D-Glucose + D-Glucose 6-phosphate (R00837, EC 3.2.1.93). Catalysed by trehalose-6-phosphate hydrolase: treC (PPC_4944).
  Cellobiose <=> D-Glucose. Cellobiose + H2O <=> 2 D-Glucose (R00306, EC 3.2.1.21). Catalysed by beta-glucosidase: bglX.
  Cellodextrin <=> Cellobiose. Cellodextrin + (n-2) H2O <=> (n-2) D-Glucose + Cellobiose (R02887, EC 3.2.1.21). Catalysed by beta-glucosidase: bglX.
  beta-D-Glucoside <=> D-Glucose. beta-D-Glucoside + H2O <=> D-Glucose + ROH (R03527, EC 3.2.1.21). Catalysed by beta-glucosidase: bglX.
  D-Glucuronolactone <=> D-Glucarate. D-Glucuronolactone + NAD+ + 2 H2O <=> D-Glucarate + NADH + H+ (R02957, EC 1.2.1.3). Catalysed by aldehyde dehydrogenase (NAD+): PPC_0846, xylC, PPC_3788.
  2,5-Dioxopentanoate <=> 2-Oxoglutarate. 2,5-Dioxopentanoate + NAD+ + H2O <=> 2-Oxoglutarate + NADH + H+ (R11768, EC 1.2.1.-). Catalysed by alpha-ketoglutaric semialdehyde dehydrogenase: PPC_0818.
  L-Lyxonate <=> 2-Dehydro-3-deoxy-L-arabinonate. L-Lyxonate <=> 2-Dehydro-3-deoxy-L-arabinonate + H2O (R12761, EC 4.2.1.176). Catalysed by L-lyxonate dehydratase: PPC_1579.
  O-Succinyl-L-homoserine <=> 2-Oxobutanoate. O-Succinyl-L-homoserine + H2O <=> 2-Oxobutanoate + Succinate + Ammonia (R00999, EC 2.5.1.48). Catalysed by cystathionine gamma-synthase: mdeA.
  O-Succinyl-L-homoserine <=> L-Homocysteine. O-Succinyl-L-homoserine + Hydrogen sulfide <=> L-Homocysteine + Succinate (R01288, EC 2.5.1.48, 2.5.1.-). Catalysed by cystathionine gamma-synthase: mdeA; O-succinylhomoserine sulfhydrylase: PPC_2095.
  Toluate <=> cis-1,2-Dihydroxy-4-methylcyclohexa-3,5-diene-1-carboxylate. Toluate + Oxygen + NADPH + H+ <=> cis-1,2-Dihydroxy-4-methylcyclohexa-3,5-diene-1-carboxylate + NADP+ (R05291, EC 1.14.12.-). Catalysed by benzoate/toluate 1,2-dioxygenase subunit alpha: PPC_3954; benzoate/toluate 1,2-dioxygenase subunit beta: xylYI; benzoate/toluate 1,2-dioxygenase reductase component: PPC_3952.
  cis-1,2-Dihydroxy-4-methylcyclohexa-3,5-diene-1-carboxylate <=> 4-Methylcatechol. cis-1,2-Dihydroxy-4-methylcyclohexa-3,5-diene-1-carboxylate + NADP+ <=> 4-Methylcatechol + CO2 + NADPH + H+ (R05293, EC 1.3.1.67). Catalysed by dihydroxycyclohexadiene carboxylate dehydrogenase: benD.
  Indole-3-acetaldehyde <=> Indole-3-acetate. Indole-3-acetaldehyde + NAD+ + H2O <=> Indole-3-acetate + NADH + H+ (R02678, EC 1.2.1.3). Catalysed by aldehyde dehydrogenase (NAD+): PPC_0846, xylC, PPC_3788.
  (Indol-3-yl)acetamide <=> Indole-3-acetate. (Indol-3-yl)acetamide + H2O <=> Indole-3-acetate + Ammonia (R03096, EC 3.5.1.4). Catalysed by amidase: PPC_1400, PPC_2822, PPC_3822, PPC_5160.
  3-Indoleacetonitrile <=> Indole-3-acetate. 3-Indoleacetonitrile + 2 H2O <=> Indole-3-acetate + Ammonia (R03093, EC 3.5.5.1). Catalysed by nitrilase: PPC_2941, PPC_3555.
  4-Hydroxybenzoyl-CoA <=> 4-Hydroxybenzoate. 4-Hydroxybenzoyl-CoA + H2O <=> 4-Hydroxybenzoate + CoA (R01301, EC 3.1.2.23). Catalysed by 4-hydroxybenzoyl-CoA thioesterase: ybgC (PPC_4770).
  Phenylacetyl-CoA <=> Phenylacetic acid. Phenylacetyl-CoA + H2O <=> Phenylacetic acid + CoA (R09840, EC 3.1.2.-). Catalysed by acyl-CoA thioesterase: paaD (PPC_3160).
  3,4-Dihydroxyphenylacetaldehyde <=> 3,4-Dihydroxyphenylacetate. 3,4-Dihydroxyphenylacetaldehyde + NAD+ + H2O <=> 3,4-Dihydroxyphenylacetate + NADH + H+ (R03300, EC 1.2.1.39). Catalysed by phenylacetaldehyde dehydrogenase: styD, peaE.
  L-Formylkynurenine <=> Formylanthranilate. L-Formylkynurenine + H2O <=> Formylanthranilate + L-Alanine (R03936, EC 3.7.1.3). Catalysed by kynureninase: PPC_0775.
  Formylanthranilate <=> Anthranilate. Formylanthranilate + H2O <=> Formate + Anthranilate (R00988, EC 3.5.1.9). Catalysed by arylformamidase: kynB.
  Anthranilate <=> L-Kynurenine. L-Kynurenine + H2O <=> Anthranilate + L-Alanine (R00987, EC 3.7.1.3). Catalysed by kynureninase: PPC_0775.
  3-Hydroxyanthranilate <=> Cinnavalininate. 2 3-Hydroxyanthranilate + 4 Oxygen <=> Cinnavalininate + 2 Superoxide + 2 Hydrogen peroxide + 2 H+ (R02670, EC 1.11.1.21, 1.11.1.6). Catalysed by catalase: katE (PPC_0078), PPC_4045, katB (PPC_5333), katA (PPC_5509); catalase-peroxidase: PPC_2733.
  Nicotinate D-ribonucleotide <=> Nicotinate. Nicotinate D-ribonucleotide + Diphosphate + ADP + Orthophosphate <=> Nicotinate + 5-Phospho-alpha-D-ribose 1-diphosphate + ATP + H2O + H+ (R01724, EC 6.3.4.21). Catalysed by nicotinate phosphoribosyltransferase: PPC_0606, pncB_1 (PPC_2506).
  Nicotinate <=> Nicotinamide. Nicotinamide + H2O <=> Nicotinate + Ammonia (R01268, EC 3.5.1.19). Catalysed by nicotinamidase/pyrazinamidase: PPC_2505.
  Nicotinate D-ribonucleotide <=> Deamino-NAD+. Deamino-NAD+ + H2O <=> AMP + Nicotinate D-ribonucleotide (R03004, EC 3.6.1.22, 3.6.1.9). Catalysed by NAD+ diphosphatase: nudC (PPC_3289); nucleoside triphosphate diphosphatase: mazG.
  Nicotinate D-ribonucleotide <=> Nicotinate D-ribonucleoside. Nicotinate D-ribonucleotide + H2O <=> Nicotinate D-ribonucleoside + Orthophosphate (R03346, EC 3.1.3.5). Catalysed by 5'/3'-nucleotidase: surE.
  NAD+ <=> NADP+. ATP + NAD+ <=> ADP + NADP+ (R00104, EC 2.7.1.23). Catalysed by NAD+ kinase: ppnK (PPC_3310).
  NAD+ <=> NADP+. NADPH + NAD+ <=> NADP+ + NADH (R00112, EC 1.6.1.1). Catalysed by NAD(P) transhydrogenase: PPC_2030.
  NAD+ <=> Nicotinamide. NAD+ + Histone N6-acetyl-L-lysine + H2O <=> Nicotinamide + Histone-L-lysine + O-Acetyl-ADP-ribose + H+ (R10633, EC 2.3.1.286). Catalysed by NAD-dependent protein deacetylase/lipoamidase: PPC_2492.
  NAD+ <=> Nicotinamide. NAD+ + Protein N6-acetyl-L-lysine + H2O <=> Nicotinamide + Protein lysine + O-Acetyl-ADP-ribose + H+ (R10634, EC 2.3.1.286). Catalysed by NAD-dependent protein deacetylase/lipoamidase: PPC_2492.
  NAD+ <=> NADP+. NADPH + NAD+ + H+ <=> NADP+ + NADH + H+ (R13176, EC 7.1.1.1). Catalysed by proton-translocating NAD(P)+ transhydrogenase subunit alpha: pntAb2 (PPC_0120), PPC_0121; proton-translocating NAD(P)+ transhydrogenase subunit beta: PPC_0119.
  dGDP <=> dGTP. dGTP + Pyruvate <=> dGDP + Phosphoenolpyruvate (R01858, EC 2.7.1.40). Catalysed by pyruvate kinase: PPC_1751, PPC_4805.
  dGDP <=> dGMP. ATP + dGMP <=> ADP + dGDP (R02090, EC 2.7.4.8). Catalysed by guanylate kinase: gmk.
  dCDP <=> dCMP. ATP + dCMP <=> ADP + dCDP (R01665, EC 2.7.4.25). Catalysed by CMP/dCMP kinase: cmk.
  4-Methyl-2-oxopentanoate <=> L-Leucine. L-Leucine + H2O + NAD+ <=> 4-Methyl-2-oxopentanoate + Ammonia + NADH + H+ (R01088, EC 1.4.1.9). Catalysed by leucine dehydrogenase: ldh.
  Links Enzyme N6-(lipoyl)lysine + 4-Methyl-2-oxopentanoate and [Dihydrolipoyllysine-residue (2-methylpropanoyl)transferase] S-(3-methylbutanoyl)dihydrolipoyllysine. 4-Methyl-2-oxopentanoate + Enzyme N6-(lipoyl)lysine <=> [Dihydrolipoyllysine-residue (2-methylpropanoyl)transferase] S-(3-methylbutanoyl)dihydrolipoyllysine + CO2 (R01702, EC 1.2.4.4). Catalysed by 2-oxoisovalerate dehydrogenase E1 component subunit alpha: bkdA1; 2-oxoisovalerate dehydrogenase E1 component subunit beta: bkdA2.
  GDP-mannose <=> GDP-D-mannuronate. GDP-mannose + H2O + 2 NAD+ <=> GDP-D-mannuronate + 2 NADH + 2 H+ (R00880, EC 1.1.1.132). Catalysed by GDP-mannose 6-dehydrogenase: PPC_1062.
  GDP-D-mannuronate <=> (beta-D-Mannuronate)n. GDP-D-mannuronate + (beta-D-Mannuronate)n <=> (beta-D-Mannuronate)n + GDP (R08692, EC 2.4.1.33). Catalysed by mannuronan synthase: PPC_1061; mannuronan synthase: PPC_1060.
  (beta-D-Mannuronate)n <=> (Alginate)n (R08693, EC 5.1.3.37). Catalysed by mannuronan 5-epimerase: PPC_1057.
  (Alginate)n <=> Oligouronide with 4-deoxy-alpha-L-erythro-hex-4-enopyranuronosyl group (R03706, EC 4.2.2.3). Catalysed by poly(beta-D-mannuronate) lyase: algL (PPC_1055).
  L-Alanine <=> D-Alanine (R00401, EC 5.1.1.1). Catalysed by alanine racemase: dadX (PPC_5989).
  (1R,6S)-1,6-Dihydroxycyclohexa-2,4-diene-1-carboxylate <=> Benzoate. Benzoate + NADPH + H+ + Oxygen <=> (1R,6S)-1,6-Dihydroxycyclohexa-2,4-diene-1-carboxylate + NADP+ (R05622, EC 1.14.12.10). Catalysed by benzoate/toluate 1,2-dioxygenase subunit alpha: PPC_3954; benzoate/toluate 1,2-dioxygenase subunit beta: xylYI; benzoate/toluate 1,2-dioxygenase reductase component: PPC_3952.
  Formate <=> CO2. Formate + NAD+ <=> H+ + CO2 + NADH (R00519, EC 1.17.1.9). Catalysed by formate dehydrogenase major subunit: fdhA (PPC_0340); formate dehydrogenase iron-sulfur subunit: fdsB (PPC_0341), PPC_3260; formate dehydrogenase subunit delta: PPC_0339; formate dehydrogenase subunit gamma: fdsG (PPC_0342), fdhI (PPC_3261).
